One subsystem of modelKMX_BGL (edkerk/pcSecYeastSpecies), a genome-scale metabolic model of an organism or community that the file does not name: 21465 reactions and 269 genes (part 55 of 97).
The model file names no subsystems; reactions are grouped by the subsystem or pathway that their identifiers have in BiGG, VMH, KEGG or MetaCyc, so a group may be only a fragment of its pathway.

10663. r_1173_5_fwd_complex_formation
   KLMA_40592_folding [endoplasmic reticulum membrane] => r 1173 5 fwd complex [cytoplasm]

10664. r_1173_5_rvs_complex_formation
   KLMA_40592_folding [endoplasmic reticulum membrane] => r 1173 5 rvs complex [cytoplasm]

10665. Importing KLMA_40624 into m
   KLMA 40624 peptide [cytoplasm] => KLMA 40624 peptide [mitochondrion]

10666. export KLMA_40624 subunit from m
   KLMA 40624 subunit [mitochondrion] => KLMA 40624 subunit [cytoplasm]

10667. KLMA_40627 Signal peptidase
   H2O [cytoplasm] + KLMA 40627 translocate 3 [cytoplasm] => KLMA_40627 [endoplasmic reticulum] + KLMA_40627_sp [endoplasmic reticulum]

10668. KLMA_40627_ERNG_NG_OSTC_complex ER N-glycosylation
   3 Glucose(3)Mannose(9)GlucoseNAc(2)-PP-dolichol [endoplasmic reticulum] + KLMA_40627 [endoplasmic reticulum] => 3 dolichyl phosphate[endoplasmic reticulum] + KLMA_40627_G3M9 [endoplasmic reticulum]

10669. KLMA_40627_export sp to cytosol
   KLMA_40627_sp [endoplasmic reticulum] => KLMA 40627 sp [cytoplasm]

10670. KLMA_40627_M9_Survaliancecplx formation of misfoled protein_Yos9p_Hrd1p_Hrd3p
   8 Ubiquitin for Transfer [cytoplasm] + KLMA_40627_M9_misf_G5 [endoplasmic reticulum] => 8 Ubiquitin [cytoplasm] + KLMA 40627 M9 misf G6 [cytoplasm]

10671. KLMA 40627 M9 ERAD sec Dsk2p Rad23p Png1p Uba1p complex
   KLMA 40627 M9 misf G6 [cytoplasm] => 6 N-acetyl-alpha-D-glucosamine 1-phosphate [cytoplasm] + 21 D-mannose [endoplasmic reticulum] + KLMA 40627 misfolding [cytoplasm]

10672. KLMA 40627 M8 GNG G4 mature LDSV Arf1p Sec3p Sec5p Sec6p Sec8p Sec10p Sec15p Exo70p Exo84p Sec4p Chc1p Clc1p
   H2O [cytoplasm] + GTP [cytoplasm] + KLMA 40627 M8 GNG G4 mature[Golgi] [Golgi] => H+ [cytoplasm] + phosphate [cytoplasm] + GDP [cytoplasm] + KLMA_40627_folding [cell envelope]

10673. r_1414_5_fwd_complex_formation
   KLMA_40627_folding [cell envelope] => r 1414 5 fwd complex [cytoplasm]

10674. r_1414_5_rvs_complex_formation
   KLMA_40627_folding [cell envelope] => r 1414 5 rvs complex [cytoplasm]

10675. r_1415_7_fwd_complex_formation
   KLMA_40627_folding [cell envelope] => r 1415 7 fwd complex [cytoplasm]

10676. r_1415_7_rvs_complex_formation
   KLMA_40627_folding [cell envelope] => r 1415 7 rvs complex [cytoplasm]

10677. r_1435_7_fwd_complex_formation
   KLMA_40627_folding [cell envelope] => r 1435 7 fwd complex [cytoplasm]

10678. r_1435_7_rvs_complex_formation
   KLMA_40627_folding [cell envelope] => r 1435 7 rvs complex [cytoplasm]

10679. r_1436_7_fwd_complex_formation
   KLMA_40627_folding [cell envelope] => r 1436 7 fwd complex [cytoplasm]

10680. r_1436_7_rvs_complex_formation
   KLMA_40627_folding [cell envelope] => r 1436 7 rvs complex [cytoplasm]

10681. r_1441_7_fwd_complex_formation
   KLMA_40627_folding [cell envelope] => r 1441 7 fwd complex [cytoplasm]

10682. r_1441_7_rvs_complex_formation
   KLMA_40627_folding [cell envelope] => r 1441 7 rvs complex [cytoplasm]

10683. r_1447_5_fwd_complex_formation
   KLMA_40627_folding [cell envelope] => r 1447 5 fwd complex [cytoplasm]

10684. r_1447_5_rvs_complex_formation
   KLMA_40627_folding [cell envelope] => r 1447 5 rvs complex [cytoplasm]

10685. r_1459_7_fwd_complex_formation
   KLMA_40627_folding [cell envelope] => r 1459 7 fwd complex [cytoplasm]

10686. r_1459_7_rvs_complex_formation
   KLMA_40627_folding [cell envelope] => r 1459 7 rvs complex [cytoplasm]

10687. r_1460_8_fwd_complex_formation
   KLMA_40627_folding [cell envelope] => r 1460 8 fwd complex [cytoplasm]

10688. r_1460_8_rvs_complex_formation
   KLMA_40627_folding [cell envelope] => r 1460 8 rvs complex [cytoplasm]

10689. r_1471_7_fwd_complex_formation
   KLMA_40627_folding [cell envelope] => r 1471 7 fwd complex [cytoplasm]

10690. r_1471_7_rvs_complex_formation
   KLMA_40627_folding [cell envelope] => r 1471 7 rvs complex [cytoplasm]

10691. r_1472_7_fwd_complex_formation
   KLMA_40627_folding [cell envelope] => r 1472 7 fwd complex [cytoplasm]

10692. r_1472_7_rvs_complex_formation
   KLMA_40627_folding [cell envelope] => r 1472 7 rvs complex [cytoplasm]

10693. r_1479_7_fwd_complex_formation
   KLMA_40627_folding [cell envelope] => r 1479 7 fwd complex [cytoplasm]

10694. r_1479_7_rvs_complex_formation
   KLMA_40627_folding [cell envelope] => r 1479 7 rvs complex [cytoplasm]

10695. r_1489_7_complex_formation
   KLMA_40627_folding [cell envelope] => r 1489 7 complex [cytoplasm]

10696. r_1490_9_fwd_complex_formation
   KLMA_40627_folding [cell envelope] => r 1490 9 fwd complex [cytoplasm]

10697. r_1490_9_rvs_complex_formation
   KLMA_40627_folding [cell envelope] => r 1490 9 rvs complex [cytoplasm]

10698. r_1492_5_fwd_complex_formation
   KLMA_40627_folding [cell envelope] => r 1492 5 fwd complex [cytoplasm]

10699. r_1492_5_rvs_complex_formation
   KLMA_40627_folding [cell envelope] => r 1492 5 rvs complex [cytoplasm]

10700. r_1493_7_fwd_complex_formation
   KLMA_40627_folding [cell envelope] => r 1493 7 fwd complex [cytoplasm]

10701. r_1493_7_rvs_complex_formation
   KLMA_40627_folding [cell envelope] => r 1493 7 rvs complex [cytoplasm]

10702. r_1494_7_fwd_complex_formation
   KLMA_40627_folding [cell envelope] => r 1494 7 fwd complex [cytoplasm]

10703. r_1494_7_rvs_complex_formation
   KLMA_40627_folding [cell envelope] => r 1494 7 rvs complex [cytoplasm]

10704. r_1584_6_fwd_complex_formation
   KLMA_40627_folding [cell envelope] => r 1584 6 fwd complex [cytoplasm]

10705. r_1584_6_rvs_complex_formation
   KLMA_40627_folding [cell envelope] => r 1584 6 rvs complex [cytoplasm]

10706. r_1643_6_fwd_complex_formation
   KLMA_40627_folding [cell envelope] => r 1643 6 fwd complex [cytoplasm]

10707. r_1643_6_rvs_complex_formation
   KLMA_40627_folding [cell envelope] => r 1643 6 rvs complex [cytoplasm]

10708. r_1644_5_fwd_complex_formation
   KLMA_40627_folding [cell envelope] => r 1644 5 fwd complex [cytoplasm]

10709. r_1644_5_rvs_complex_formation
   KLMA_40627_folding [cell envelope] => r 1644 5 rvs complex [cytoplasm]

10710. r_1658_5_fwd_complex_formation
   KLMA_40627_folding [cell envelope] => r 1658 5 fwd complex [cytoplasm]

10711. r_1658_5_rvs_complex_formation
   KLMA_40627_folding [cell envelope] => r 1658 5 rvs complex [cytoplasm]

10712. r_1661_5_fwd_complex_formation
   KLMA_40627_folding [cell envelope] => r 1661 5 fwd complex [cytoplasm]

10713. r_1661_5_rvs_complex_formation
   KLMA_40627_folding [cell envelope] => r 1661 5 rvs complex [cytoplasm]

10714. r_1666_5_fwd_complex_formation
   KLMA_40627_folding [cell envelope] => r 1666 5 fwd complex [cytoplasm]

10715. r_1666_5_rvs_complex_formation
   KLMA_40627_folding [cell envelope] => r 1666 5 rvs complex [cytoplasm]

10716. KLMA_50001 Signal peptidase
   H2O [cytoplasm] + KLMA 50001 translocate 3 [cytoplasm] => KLMA_50001 [endoplasmic reticulum] + KLMA_50001_sp [endoplasmic reticulum]

10717. KLMA_50001_ERNG_NG_OSTC_complex ER N-glycosylation
   3 Glucose(3)Mannose(9)GlucoseNAc(2)-PP-dolichol [endoplasmic reticulum] + KLMA_50001 [endoplasmic reticulum] => 3 dolichyl phosphate[endoplasmic reticulum] + KLMA_50001_G3M9 [endoplasmic reticulum]

10718. KLMA_50001_export sp to cytosol
   KLMA_50001_sp [endoplasmic reticulum] => KLMA 50001 sp [cytoplasm]

10719. KLMA_50001_M9_Survaliancecplx formation of misfoled protein_Yos9p_Hrd1p_Hrd3p
   8 Ubiquitin for Transfer [cytoplasm] + KLMA_50001_M9_misf_G5 [endoplasmic reticulum] => 8 Ubiquitin [cytoplasm] + KLMA 50001 M9 misf G6 [cytoplasm]

10720. KLMA 50001 M9 ERAD sec Dsk2p Rad23p Png1p Uba1p complex
   KLMA 50001 M9 misf G6 [cytoplasm] => 6 N-acetyl-alpha-D-glucosamine 1-phosphate [cytoplasm] + 21 D-mannose [endoplasmic reticulum] + KLMA 50001 misfolding [cytoplasm]

10721. KLMA 50001 M8 GNG G4 mature LDSV Arf1p Sec3p Sec5p Sec6p Sec8p Sec10p Sec15p Exo70p Exo84p Sec4p Chc1p Clc1p
   H2O [cytoplasm] + GTP [cytoplasm] + KLMA 50001 M8 GNG G4 mature[Golgi] [Golgi] => H+ [cytoplasm] + phosphate [cytoplasm] + GDP [cytoplasm] + KLMA_50001_folding [cell envelope]

10722. r_1415_11_fwd_complex_formation
   KLMA_50001_folding [cell envelope] => r 1415 11 fwd complex [cytoplasm]

10723. r_1415_11_rvs_complex_formation
   KLMA_50001_folding [cell envelope] => r 1415 11 rvs complex [cytoplasm]

10724. r_1425_8_fwd_complex_formation
   KLMA_50001_folding [cell envelope] => r 1425 8 fwd complex [cytoplasm]

10725. r_1425_8_rvs_complex_formation
   KLMA_50001_folding [cell envelope] => r 1425 8 rvs complex [cytoplasm]

10726. r_1435_11_fwd_complex_formation
   KLMA_50001_folding [cell envelope] => r 1435 11 fwd complex [cytoplasm]

10727. r_1435_11_rvs_complex_formation
   KLMA_50001_folding [cell envelope] => r 1435 11 rvs complex [cytoplasm]

10728. r_1436_11_fwd_complex_formation
   KLMA_50001_folding [cell envelope] => r 1436 11 fwd complex [cytoplasm]

10729. r_1436_11_rvs_complex_formation
   KLMA_50001_folding [cell envelope] => r 1436 11 rvs complex [cytoplasm]

10730. r_1441_11_fwd_complex_formation
   KLMA_50001_folding [cell envelope] => r 1441 11 fwd complex [cytoplasm]

10731. r_1441_11_rvs_complex_formation
   KLMA_50001_folding [cell envelope] => r 1441 11 rvs complex [cytoplasm]

10732. r_1452_8_fwd_complex_formation
   KLMA_50001_folding [cell envelope] => r 1452 8 fwd complex [cytoplasm]

10733. r_1452_8_rvs_complex_formation
   KLMA_50001_folding [cell envelope] => r 1452 8 rvs complex [cytoplasm]

10734. r_1453_11_fwd_complex_formation
   KLMA_50001_folding [cell envelope] => r 1453 11 fwd complex [cytoplasm]

10735. r_1453_11_rvs_complex_formation
   KLMA_50001_folding [cell envelope] => r 1453 11 rvs complex [cytoplasm]

10736. r_1455_7_fwd_complex_formation
   KLMA_50001_folding [cell envelope] => r 1455 7 fwd complex [cytoplasm]

10737. r_1455_7_rvs_complex_formation
   KLMA_50001_folding [cell envelope] => r 1455 7 rvs complex [cytoplasm]

10738. r_1457_7_fwd_complex_formation
   KLMA_50001_folding [cell envelope] => r 1457 7 fwd complex [cytoplasm]

10739. r_1457_7_rvs_complex_formation
   KLMA_50001_folding [cell envelope] => r 1457 7 rvs complex [cytoplasm]

10740. r_1458_11_fwd_complex_formation
   KLMA_50001_folding [cell envelope] => r 1458 11 fwd complex [cytoplasm]

10741. r_1458_11_rvs_complex_formation
   KLMA_50001_folding [cell envelope] => r 1458 11 rvs complex [cytoplasm]

10742. r_1459_11_fwd_complex_formation
   KLMA_50001_folding [cell envelope] => r 1459 11 fwd complex [cytoplasm]

10743. r_1459_11_rvs_complex_formation
   KLMA_50001_folding [cell envelope] => r 1459 11 rvs complex [cytoplasm]

10744. r_1460_12_fwd_complex_formation
   KLMA_50001_folding [cell envelope] => r 1460 12 fwd complex [cytoplasm]

10745. r_1460_12_rvs_complex_formation
   KLMA_50001_folding [cell envelope] => r 1460 12 rvs complex [cytoplasm]

10746. r_1464_12_fwd_complex_formation
   KLMA_50001_folding [cell envelope] => r 1464 12 fwd complex [cytoplasm]

10747. r_1464_12_rvs_complex_formation
   KLMA_50001_folding [cell envelope] => r 1464 12 rvs complex [cytoplasm]

10748. r_1465_11_fwd_complex_formation
   KLMA_50001_folding [cell envelope] => r 1465 11 fwd complex [cytoplasm]

10749. r_1465_11_rvs_complex_formation
   KLMA_50001_folding [cell envelope] => r 1465 11 rvs complex [cytoplasm]

10750. r_1467_8_fwd_complex_formation
   KLMA_50001_folding [cell envelope] => r 1467 8 fwd complex [cytoplasm]

10751. r_1467_8_rvs_complex_formation
   KLMA_50001_folding [cell envelope] => r 1467 8 rvs complex [cytoplasm]

10752. r_1468_11_fwd_complex_formation
   KLMA_50001_folding [cell envelope] => r 1468 11 fwd complex [cytoplasm]

10753. r_1468_11_rvs_complex_formation
   KLMA_50001_folding [cell envelope] => r 1468 11 rvs complex [cytoplasm]

10754. r_1469_11_fwd_complex_formation
   KLMA_50001_folding [cell envelope] => r 1469 11 fwd complex [cytoplasm]

10755. r_1469_11_rvs_complex_formation
   KLMA_50001_folding [cell envelope] => r 1469 11 rvs complex [cytoplasm]

10756. r_1471_11_fwd_complex_formation
   KLMA_50001_folding [cell envelope] => r 1471 11 fwd complex [cytoplasm]

10757. r_1471_11_rvs_complex_formation
   KLMA_50001_folding [cell envelope] => r 1471 11 rvs complex [cytoplasm]

10758. r_1472_11_fwd_complex_formation
   KLMA_50001_folding [cell envelope] => r 1472 11 fwd complex [cytoplasm]

10759. r_1472_11_rvs_complex_formation
   KLMA_50001_folding [cell envelope] => r 1472 11 rvs complex [cytoplasm]

10760. r_1473_11_fwd_complex_formation
   KLMA_50001_folding [cell envelope] => r 1473 11 fwd complex [cytoplasm]

10761. r_1473_11_rvs_complex_formation
   KLMA_50001_folding [cell envelope] => r 1473 11 rvs complex [cytoplasm]

10762. r_1474_11_fwd_complex_formation
   KLMA_50001_folding [cell envelope] => r 1474 11 fwd complex [cytoplasm]

10763. r_1474_11_rvs_complex_formation
   KLMA_50001_folding [cell envelope] => r 1474 11 rvs complex [cytoplasm]

10764. r_1475_11_fwd_complex_formation
   KLMA_50001_folding [cell envelope] => r 1475 11 fwd complex [cytoplasm]

10765. r_1475_11_rvs_complex_formation
   KLMA_50001_folding [cell envelope] => r 1475 11 rvs complex [cytoplasm]

10766. r_1478_15_fwd_complex_formation
   KLMA_50001_folding [cell envelope] => r 1478 15 fwd complex [cytoplasm]

10767. r_1478_15_rvs_complex_formation
   KLMA_50001_folding [cell envelope] => r 1478 15 rvs complex [cytoplasm]

10768. r_1479_11_fwd_complex_formation
   KLMA_50001_folding [cell envelope] => r 1479 11 fwd complex [cytoplasm]

10769. r_1479_11_rvs_complex_formation
   KLMA_50001_folding [cell envelope] => r 1479 11 rvs complex [cytoplasm]

10770. r_1489_11_complex_formation
   KLMA_50001_folding [cell envelope] => r 1489 11 complex [cytoplasm]

10771. r_1490_13_fwd_complex_formation
   KLMA_50001_folding [cell envelope] => r 1490 13 fwd complex [cytoplasm]

10772. Importing KLMA_50012 into m
   KLMA 50012 peptide [cytoplasm] => KLMA 50012 peptide [mitochondrion]

10773. export KLMA_50012 subunit from m
   KLMA 50012 subunit [mitochondrion] => KLMA 50012 subunit [cytoplasm]

10774. KLMA_50020 Signal peptidase
   H2O [cytoplasm] + KLMA 50020 translocate 3 [cytoplasm] => KLMA_50020 [endoplasmic reticulum] + KLMA_50020_sp [endoplasmic reticulum]

10775. KLMA_50020_ERNG_NG_OSTC_complex ER N-glycosylation
   7 Glucose(3)Mannose(9)GlucoseNAc(2)-PP-dolichol [endoplasmic reticulum] + KLMA_50020 [endoplasmic reticulum] => 7 dolichyl phosphate[endoplasmic reticulum] + KLMA_50020_G3M9 [endoplasmic reticulum]

10776. KLMA_50020_export sp to cytosol
   KLMA_50020_sp [endoplasmic reticulum] => KLMA 50020 sp [cytoplasm]

10777. KLMA_50020_M9_Survaliancecplx formation of misfoled protein_Yos9p_Hrd1p_Hrd3p
   8 Ubiquitin for Transfer [cytoplasm] + KLMA_50020_M9_misf_G5 [endoplasmic reticulum] => 8 Ubiquitin [cytoplasm] + KLMA 50020 M9 misf G6 [cytoplasm]

10778. KLMA 50020 M9 ERAD sec Dsk2p Rad23p Png1p Uba1p complex
   KLMA 50020 M9 misf G6 [cytoplasm] => 14 N-acetyl-alpha-D-glucosamine 1-phosphate [cytoplasm] + 49 D-mannose [endoplasmic reticulum] + KLMA 50020 misfolding [cytoplasm]

10779. KLMA 50020 M8 GNG G4 mature LDSV Arf1p Sec3p Sec5p Sec6p Sec8p Sec10p Sec15p Exo70p Exo84p Sec4p Chc1p Clc1p
   H2O [cytoplasm] + GTP [cytoplasm] + KLMA 50020 M8 GNG G4 mature[Golgi] [Golgi] => H+ [cytoplasm] + phosphate [cytoplasm] + GDP [cytoplasm] + KLMA_50020_folding [cell envelope]

10780. r_1176_3_fwd_complex_formation
   KLMA_50020_folding [cell envelope] => r 1176 3 fwd complex [cytoplasm]

10781. r_1176_3_rvs_complex_formation
   KLMA_50020_folding [cell envelope] => r 1176 3 rvs complex [cytoplasm]

10782. KLMA_50032 Signal peptidase
   H2O [cytoplasm] + KLMA 50032 translocate 3 [cytoplasm] => KLMA_50032 [endoplasmic reticulum] + KLMA_50032_sp [endoplasmic reticulum]

10783. KLMA_50032_OG_EROG_Pmt2p_Pmt5p_Pmt1p_Pmt6p_Pmt4p_Pmt3p_complex ER O-glycosylation
   dolichyl D-mannosyl phosphate [endoplasmic reticulum] + KLMA_50032 [endoplasmic reticulum] => dolichyl phosphate[endoplasmic reticulum] + KLMA_50032_OG_M1 [endoplasmic reticulum]

10784. KLMA_50032_OG_M1_ERNG_NG_OSTC_complex ER N-glycosylation
   2 Glucose(3)Mannose(9)GlucoseNAc(2)-PP-dolichol [endoplasmic reticulum] + KLMA_50032_OG_M1 [endoplasmic reticulum] => 2 dolichyl phosphate[endoplasmic reticulum] + KLMA_50032_OG_M1_G3M9 [endoplasmic reticulum]

10785. KLMA_50032_export sp to cytosol
   KLMA_50032_sp [endoplasmic reticulum] => KLMA 50032 sp [cytoplasm]

10786. KLMA_50032_OG_M1_M9_Survaliancecplx formation of misfoled protein_Yos9p_Hrd1p_Hrd3p
   8 Ubiquitin for Transfer [cytoplasm] + KLMA_50032_OG_M1_M9_misf_G5 [endoplasmic reticulum] => 8 Ubiquitin [cytoplasm] + KLMA 50032 OG M1 M9 misf G6 [cytoplasm]

10787. KLMA 50032 OG M1 M9 ERAD sec Dsk2p Rad23p Png1p Uba1p complex
   KLMA 50032 OG M1 M9 misf G6 [cytoplasm] => 4 N-acetyl-alpha-D-glucosamine 1-phosphate [cytoplasm] + 15 D-mannose [endoplasmic reticulum] + KLMA 50032 misfolding [cytoplasm]

10788. KLMA 50032 OG M1 M8 GNG G4 GOG G2 mature LDSV Arf1p Sec3p Sec5p Sec6p Sec8p Sec10p Sec15p Exo70p Exo84p Sec4p Chc1p Clc1p
   H2O [cytoplasm] + GTP [cytoplasm] + KLMA 50032 OG M1 M8 GNG G4 GOG G2 mature[Golgi] [Golgi] => H+ [cytoplasm] + phosphate [cytoplasm] + GDP [cytoplasm] + KLMA_50032_folding [cell envelope]

10789. r_1321_4_fwd_complex_formation
   KLMA_50032_folding [cell envelope] => r 1321 4 fwd complex [cytoplasm]

10790. r_1321_4_rvs_complex_formation
   KLMA_50032_folding [cell envelope] => r 1321 4 rvs complex [cytoplasm]

10791. r_1323_4_fwd_complex_formation
   KLMA_50032_folding [cell envelope] => r 1323 4 fwd complex [cytoplasm]

10792. r_1323_4_rvs_complex_formation
   KLMA_50032_folding [cell envelope] => r 1323 4 rvs complex [cytoplasm]

10793. r_1324_4_fwd_complex_formation
   KLMA_50032_folding [cell envelope] => r 1324 4 fwd complex [cytoplasm]

10794. r_1324_4_rvs_complex_formation
   KLMA_50032_folding [cell envelope] => r 1324 4 rvs complex [cytoplasm]

10795. r_1326_4_fwd_complex_formation
   KLMA_50032_folding [cell envelope] => r 1326 4 fwd complex [cytoplasm]

10796. r_1326_4_rvs_complex_formation
   KLMA_50032_folding [cell envelope] => r 1326 4 rvs complex [cytoplasm]

10797. r_1331_4_fwd_complex_formation
   KLMA_50032_folding [cell envelope] => r 1331 4 fwd complex [cytoplasm]

10798. r_1331_4_rvs_complex_formation
   KLMA_50032_folding [cell envelope] => r 1331 4 rvs complex [cytoplasm]

10799. r_1334_4_fwd_complex_formation
   KLMA_50032_folding [cell envelope] => r 1334 4 fwd complex [cytoplasm]

10800. r_1334_4_rvs_complex_formation
   KLMA_50032_folding [cell envelope] => r 1334 4 rvs complex [cytoplasm]

10801. r_1335_4_fwd_complex_formation
   KLMA_50032_folding [cell envelope] => r 1335 4 fwd complex [cytoplasm]

10802. r_1335_4_rvs_complex_formation
   KLMA_50032_folding [cell envelope] => r 1335 4 rvs complex [cytoplasm]

10803. r_1336_4_fwd_complex_formation
   KLMA_50032_folding [cell envelope] => r 1336 4 fwd complex [cytoplasm]

10804. r_1336_4_rvs_complex_formation
   KLMA_50032_folding [cell envelope] => r 1336 4 rvs complex [cytoplasm]

10805. r_1337_4_fwd_complex_formation
   KLMA_50032_folding [cell envelope] => r 1337 4 fwd complex [cytoplasm]

10806. r_1337_4_rvs_complex_formation
   KLMA_50032_folding [cell envelope] => r 1337 4 rvs complex [cytoplasm]

10807. r_1338_4_fwd_complex_formation
   KLMA_50032_folding [cell envelope] => r 1338 4 fwd complex [cytoplasm]

10808. r_1338_4_rvs_complex_formation
   KLMA_50032_folding [cell envelope] => r 1338 4 rvs complex [cytoplasm]

10809. r_1339_4_fwd_complex_formation
   KLMA_50032_folding [cell envelope] => r 1339 4 fwd complex [cytoplasm]

10810. r_1339_4_rvs_complex_formation
   KLMA_50032_folding [cell envelope] => r 1339 4 rvs complex [cytoplasm]

10811. r_1343_4_fwd_complex_formation
   KLMA_50032_folding [cell envelope] => r 1343 4 fwd complex [cytoplasm]

10812. r_1343_4_rvs_complex_formation
   KLMA_50032_folding [cell envelope] => r 1343 4 rvs complex [cytoplasm]

10813. r_1344_4_fwd_complex_formation
   KLMA_50032_folding [cell envelope] => r 1344 4 fwd complex [cytoplasm]

10814. r_1344_4_rvs_complex_formation
   KLMA_50032_folding [cell envelope] => r 1344 4 rvs complex [cytoplasm]

10815. r_1350_4_fwd_complex_formation
   KLMA_50032_folding [cell envelope] => r 1350 4 fwd complex [cytoplasm]

10816. r_1350_4_rvs_complex_formation
   KLMA_50032_folding [cell envelope] => r 1350 4 rvs complex [cytoplasm]

10817. r_1355_4_fwd_complex_formation
   KLMA_50032_folding [cell envelope] => r 1355 4 fwd complex [cytoplasm]

10818. r_1355_4_rvs_complex_formation
   KLMA_50032_folding [cell envelope] => r 1355 4 rvs complex [cytoplasm]

10819. r_1380_4_fwd_complex_formation
   KLMA_50032_folding [cell envelope] => r 1380 4 fwd complex [cytoplasm]

10820. r_1380_4_rvs_complex_formation
   KLMA_50032_folding [cell envelope] => r 1380 4 rvs complex [cytoplasm]

10821. r_1381_4_fwd_complex_formation
   KLMA_50032_folding [cell envelope] => r 1381 4 fwd complex [cytoplasm]

10822. r_1381_4_rvs_complex_formation
   KLMA_50032_folding [cell envelope] => r 1381 4 rvs complex [cytoplasm]

10823. r_1382_5_fwd_complex_formation
   KLMA_50032_folding [cell envelope] => r 1382 5 fwd complex [cytoplasm]

10824. r_1382_5_rvs_complex_formation
   KLMA_50032_folding [cell envelope] => r 1382 5 rvs complex [cytoplasm]

10825. r_1390_4_fwd_complex_formation
   KLMA_50032_folding [cell envelope] => r 1390 4 fwd complex [cytoplasm]

10826. r_1390_4_rvs_complex_formation
   KLMA_50032_folding [cell envelope] => r 1390 4 rvs complex [cytoplasm]

10827. r_1392_4_fwd_complex_formation
   KLMA_50032_folding [cell envelope] => r 1392 4 fwd complex [cytoplasm]

10828. r_1392_4_rvs_complex_formation
   KLMA_50032_folding [cell envelope] => r 1392 4 rvs complex [cytoplasm]

10829. r_1395_4_fwd_complex_formation
   KLMA_50032_folding [cell envelope] => r 1395 4 fwd complex [cytoplasm]

10830. r_1395_4_rvs_complex_formation
   KLMA_50032_folding [cell envelope] => r 1395 4 rvs complex [cytoplasm]

10831. r_1398_4_fwd_complex_formation
   KLMA_50032_folding [cell envelope] => r 1398 4 fwd complex [cytoplasm]

10832. r_1398_4_rvs_complex_formation
   KLMA_50032_folding [cell envelope] => r 1398 4 rvs complex [cytoplasm]

10833. r_1426_4_fwd_complex_formation
   KLMA_50032_folding [cell envelope] => r 1426 4 fwd complex [cytoplasm]

10834. r_1426_4_rvs_complex_formation
   KLMA_50032_folding [cell envelope] => r 1426 4 rvs complex [cytoplasm]

10835. r_1434_4_fwd_complex_formation
   KLMA_50032_folding [cell envelope] => r 1434 4 fwd complex [cytoplasm]

10836. r_1434_4_rvs_complex_formation
   KLMA_50032_folding [cell envelope] => r 1434 4 rvs complex [cytoplasm]

10837. r_1562_4_fwd_complex_formation
   KLMA_50032_folding [cell envelope] => r 1562 4 fwd complex [cytoplasm]

10838. r_1562_4_rvs_complex_formation
   KLMA_50032_folding [cell envelope] => r 1562 4 rvs complex [cytoplasm]

10839. KLMA_50040_Post_translation_PSTA_sec_BIP_NEFS_complex
   15 ATP [cytoplasm] + 15 H2O [cytoplasm] + KLMA 50040 translocate 3 [cytoplasm] => 15 H+ [cytoplasm] + 15 ADP [cytoplasm] + 15 phosphate [cytoplasm] + KLMA_50040 [endoplasmic reticulum]

10840. KLMA_50040_Survaliancecplx formation of misfoled protein_Yos9p_Hrd1p_Hrd3p
   8 Ubiquitin for Transfer [cytoplasm] + KLMA_50040_misf_G5 [endoplasmic reticulum] => 8 Ubiquitin [cytoplasm] + KLMA 50040 misf G6 [cytoplasm]

10841. KLMA 50040 mature LDSV Arf1p Sec3p Sec5p Sec6p Sec8p Sec10p Sec15p Exo70p Exo84p Sec4p Chc1p Clc1p
   H2O [cytoplasm] + GTP [cytoplasm] + KLMA 50040 mature[Golgi] [Golgi] => H+ [cytoplasm] + phosphate [cytoplasm] + GDP [cytoplasm] + KLMA_50040_folding [cell envelope]

10842. r_1318_1_complex_formation
   KLMA_50040_folding [cell envelope] => r 1318 1 complex [cytoplasm]

10843. r_1319_1_fwd_complex_formation
   KLMA_50040_folding [cell envelope] => r 1319 1 fwd complex [cytoplasm]

10844. r_1319_1_rvs_complex_formation
   KLMA_50040_folding [cell envelope] => r 1319 1 rvs complex [cytoplasm]

10845. r_1322_1_complex_formation
   KLMA_50040_folding [cell envelope] => r 1322 1 complex [cytoplasm]

10846. r_1327_1_complex_formation
   KLMA_50040_folding [cell envelope] => r 1327 1 complex [cytoplasm]

10847. r_1330_1_complex_formation
   KLMA_50040_folding [cell envelope] => r 1330 1 complex [cytoplasm]

10848. r_1332_1_complex_formation
   KLMA_50040_folding [cell envelope] => r 1332 1 complex [cytoplasm]

10849. r_1340_1_complex_formation
   KLMA_50040_folding [cell envelope] => r 1340 1 complex [cytoplasm]

10850. r_1342_1_complex_formation
   KLMA_50040_folding [cell envelope] => r 1342 1 complex [cytoplasm]

10851. r_1345_1_complex_formation
   KLMA_50040_folding [cell envelope] => r 1345 1 complex [cytoplasm]

10852. r_1346_1_fwd_complex_formation
   KLMA_50040_folding [cell envelope] => r 1346 1 fwd complex [cytoplasm]

10853. r_1346_1_rvs_complex_formation
   KLMA_50040_folding [cell envelope] => r 1346 1 rvs complex [cytoplasm]

10854. r_1354_1_complex_formation
   KLMA_50040_folding [cell envelope] => r 1354 1 complex [cytoplasm]

10855. r_1356_1_complex_formation
   KLMA_50040_folding [cell envelope] => r 1356 1 complex [cytoplasm]

10856. r_1357_1_complex_formation
   KLMA_50040_folding [cell envelope] => r 1357 1 complex [cytoplasm]

10857. r_1359_1_complex_formation
   KLMA_50040_folding [cell envelope] => r 1359 1 complex [cytoplasm]

10858. r_1361_1_complex_formation
   KLMA_50040_folding [cell envelope] => r 1361 1 complex [cytoplasm]

10859. r_1362_1_complex_formation
   KLMA_50040_folding [cell envelope] => r 1362 1 complex [cytoplasm]

10860. r_1363_1_complex_formation
   KLMA_50040_folding [cell envelope] => r 1363 1 complex [cytoplasm]

10861. r_1364_1_complex_formation
   KLMA_50040_folding [cell envelope] => r 1364 1 complex [cytoplasm]

10862. r_1365_1_complex_formation
   KLMA_50040_folding [cell envelope] => r 1365 1 complex [cytoplasm]

10863. r_1367_1_complex_formation
   KLMA_50040_folding [cell envelope] => r 1367 1 complex [cytoplasm]

10864. r_1368_1_complex_formation
   KLMA_50040_folding [cell envelope] => r 1368 1 complex [cytoplasm]

10865. r_1369_1_complex_formation
   KLMA_50040_folding [cell envelope] => r 1369 1 complex [cytoplasm]

10866. r_1370_1_complex_formation
   KLMA_50040_folding [cell envelope] => r 1370 1 complex [cytoplasm]

10867. r_1371_1_complex_formation
   KLMA_50040_folding [cell envelope] => r 1371 1 complex [cytoplasm]

10868. r_1373_1_complex_formation
   KLMA_50040_folding [cell envelope] => r 1373 1 complex [cytoplasm]

10869. r_1374_1_complex_formation
   KLMA_50040_folding [cell envelope] => r 1374 1 complex [cytoplasm]

10870. r_1375_1_complex_formation
   KLMA_50040_folding [cell envelope] => r 1375 1 complex [cytoplasm]

10871. r_1376_1_complex_formation
   KLMA_50040_folding [cell envelope] => r 1376 1 complex [cytoplasm]

10872. r_1377_1_complex_formation
   KLMA_50040_folding [cell envelope] => r 1377 1 complex [cytoplasm]

10873. r_1378_1_complex_formation
   KLMA_50040_folding [cell envelope] => r 1378 1 complex [cytoplasm]

10874. r_1379_1_complex_formation
   KLMA_50040_folding [cell envelope] => r 1379 1 complex [cytoplasm]

10875. r_1401_1_complex_formation
   KLMA_50040_folding [cell envelope] => r 1401 1 complex [cytoplasm]

10876. r_1402_1_complex_formation
   KLMA_50040_folding [cell envelope] => r 1402 1 complex [cytoplasm]

10877. r_1403_1_complex_formation
   KLMA_50040_folding [cell envelope] => r 1403 1 complex [cytoplasm]

10878. r_1559_1_complex_formation
   KLMA_50040_folding [cell envelope] => r 1559 1 complex [cytoplasm]

10879. r_1560_1_complex_formation
   KLMA_50040_folding [cell envelope] => r 1560 1 complex [cytoplasm]

10880. KLMA_50049_Post_translation_PSTA_sec_BIP_NEFS_complex
   15 ATP [cytoplasm] + 15 H2O [cytoplasm] + KLMA 50049 translocate 3 [cytoplasm] => 15 H+ [cytoplasm] + 15 ADP [cytoplasm] + 15 phosphate [cytoplasm] + KLMA_50049 [endoplasmic reticulum]

10881. KLMA_50049_Survaliancecplx formation of misfoled protein_Yos9p_Hrd1p_Hrd3p
   8 Ubiquitin for Transfer [cytoplasm] + KLMA_50049_misf_G5 [endoplasmic reticulum] => 8 Ubiquitin [cytoplasm] + KLMA 50049 misf G6 [cytoplasm]

10882. KLMA 50049 mature LDSV Arf1p Sec3p Sec5p Sec6p Sec8p Sec10p Sec15p Exo70p Exo84p Sec4p Chc1p Clc1p
   H2O [cytoplasm] + GTP [cytoplasm] + KLMA 50049 mature[Golgi] [Golgi] => H+ [cytoplasm] + phosphate [cytoplasm] + GDP [cytoplasm] + KLMA_50049_folding [cell envelope]

10883. r_1394_8_fwd_complex_formation
   KLMA_50049_folding [cell envelope] => r 1394 8 fwd complex [cytoplasm]

10884. r_1394_8_rvs_complex_formation
   KLMA_50049_folding [cell envelope] => r 1394 8 rvs complex [cytoplasm]

10885. r_1396_4_complex_formation
   KLMA_50049_folding [cell envelope] => r 1396 4 complex [cytoplasm]

10886. r_1404_4_complex_formation
   KLMA_50049_folding [cell envelope] => r 1404 4 complex [cytoplasm]

10887. Importing KLMA_50050 into m
   KLMA 50050 peptide [cytoplasm] => KLMA 50050 peptide [mitochondrion]

10888. export KLMA_50050 subunit from m
   KLMA 50050 subunit [mitochondrion] => KLMA 50050 subunit [cytoplasm]

10889. KLMA_50065 Signal peptidase
   H2O [cytoplasm] + KLMA 50065 translocate 3 [cytoplasm] => KLMA_50065 [endoplasmic reticulum] + KLMA_50065_sp [endoplasmic reticulum]

10890. KLMA_50065_export sp to cytosol
   KLMA_50065_sp [endoplasmic reticulum] => KLMA 50065 sp [cytoplasm]

10891. KLMA_50065_Survaliancecplx formation of misfoled protein_Yos9p_Hrd1p_Hrd3p
   8 Ubiquitin for Transfer [cytoplasm] + KLMA_50065_misf_G5 [endoplasmic reticulum] => 8 Ubiquitin [cytoplasm] + KLMA 50065 misf G6 [cytoplasm]

10892. KLMA 50065 mature LDSV Arf1p Sec3p Sec5p Sec6p Sec8p Sec10p Sec15p Exo70p Exo84p Sec4p Chc1p Clc1p
   H2O [cytoplasm] + GTP [cytoplasm] + KLMA 50065 mature[Golgi] [Golgi] => H+ [cytoplasm] + phosphate [cytoplasm] + GDP [cytoplasm] + KLMA_50065_folding [cell envelope]

10893. r_1584_5_fwd_complex_formation
   KLMA_50065_folding [cell envelope] => r 1584 5 fwd complex [cytoplasm]

10894. r_1584_5_rvs_complex_formation
   KLMA_50065_folding [cell envelope] => r 1584 5 rvs complex [cytoplasm]

10895. r_1643_5_fwd_complex_formation
   KLMA_50065_folding [cell envelope] => r 1643 5 fwd complex [cytoplasm]

10896. r_1643_5_rvs_complex_formation
   KLMA_50065_folding [cell envelope] => r 1643 5 rvs complex [cytoplasm]

10897. KLMA_50071 Signal peptidase
   H2O [cytoplasm] + KLMA 50071 translocate 3 [cytoplasm] => KLMA_50071 [endoplasmic reticulum] + KLMA_50071_sp [endoplasmic reticulum]

10898. KLMA_50071_ERNG_NG_OSTC_complex ER N-glycosylation
   3 Glucose(3)Mannose(9)GlucoseNAc(2)-PP-dolichol [endoplasmic reticulum] + KLMA_50071 [endoplasmic reticulum] => 3 dolichyl phosphate[endoplasmic reticulum] + KLMA_50071_G3M9 [endoplasmic reticulum]

10899. KLMA_50071_export sp to cytosol
   KLMA_50071_sp [endoplasmic reticulum] => KLMA 50071 sp [cytoplasm]

10900. KLMA 50071 M9 ERADM sec Sbh1p Sss1p Ssh1p Cdc48p Ubx2p Ufd1p Npl4p complex
   8 Ubiquitin for Transfer [cytoplasm] + KLMA_50071_M9_misf_G5 [endoplasmic reticulum] => 8 Ubiquitin [cytoplasm] + KLMA 50071 M9 misf G6 [cytoplasm]

10901. KLMA 50071 M9 ERAD sec Dsk2p Rad23p Png1p Uba1p complex
   KLMA 50071 M9 misf G6 [cytoplasm] => 6 N-acetyl-alpha-D-glucosamine 1-phosphate [cytoplasm] + 21 D-mannose [endoplasmic reticulum] + KLMA 50071 misfolding [cytoplasm]

10902. KLMA 50071 M8 GNG G4 mature GLER COPI formation Arf1p Gea1p Gea2p Rer1p Erd2p Cop1p Sec26p Sec27p Sec21p Ret2p Sec28p Ret3p
   2 H2O [cytoplasm] + 2 GTP [cytoplasm] + KLMA 50071 M8 GNG G4 mature[Golgi] [Golgi] => 2 H+ [cytoplasm] + 2 phosphate [cytoplasm] + 2 GDP [cytoplasm] + KLMA 50071 M8 GNG G4 mature COPI G1 [cytoplasm]

10903. KLMA 50071 M8 GNG G4 mature GLER COPI uncoating and fission Rer1p Ret2p Cop1p Sec27p Sec21p Bet1p
   KLMA 50071 M8 GNG G4 mature COPI G1 [cytoplasm] => KLMA_50071_mature [endoplasmic reticulum]

10904. KLMA_50071_M8_GNG_G4_mature_GLER3_final demand
   KLMA_50071_mature [endoplasmic reticulum] => KLMA_50071_folding [endoplasmic reticulum membrane]

10905. r_0917_complex_formation
   KLMA_50071_folding [endoplasmic reticulum membrane] => r 0917 complex [cytoplasm]

10906. r_0918_complex_formation
   KLMA_50071_folding [endoplasmic reticulum membrane] => r 0918 complex [cytoplasm]

10907. KLMA_50073_Post_translation_PSTA_sec_BIP_NEFS_complex
   8 ATP [cytoplasm] + 8 H2O [cytoplasm] + KLMA 50073 translocate 3 [cytoplasm] => 8 H+ [cytoplasm] + 8 ADP [cytoplasm] + 8 phosphate [cytoplasm] + KLMA_50073 [endoplasmic reticulum]

10908. KLMA_50073_ERADM_sec_Sbh1p_Sss1p_Ssh1p_Cdc48p_Ubx2p_Ufd1p_Npl4p_complex
   8 Ubiquitin for Transfer [cytoplasm] + KLMA_50073_misf_G5 [endoplasmic reticulum] => 8 Ubiquitin [cytoplasm] + KLMA 50073 misf G6 [cytoplasm]

10909. KLMA 50073 mature GLER COPI formation Arf1p Gea1p Gea2p Rer1p Erd2p Cop1p Sec26p Sec27p Sec21p Ret2p Sec28p Ret3p
   2 H2O [cytoplasm] + 2 GTP [cytoplasm] + KLMA 50073 mature[Golgi] [Golgi] => 2 H+ [cytoplasm] + 2 phosphate [cytoplasm] + 2 GDP [cytoplasm] + KLMA 50073 mature COPI G1 [cytoplasm]

10910. KLMA 50073 mature GLER COPI uncoating and fission Rer1p Ret2p Cop1p Sec27p Sec21p Bet1p
   KLMA 50073 mature COPI G1 [cytoplasm] => KLMA_50073_mature [endoplasmic reticulum]

10911. KLMA_50073_mature_GLER3_final demand
   KLMA_50073_mature [endoplasmic reticulum] => KLMA_50073_folding [endoplasmic reticulum membrane]

10912. r_0398_complex_formation
   KLMA_50073_folding [endoplasmic reticulum membrane] => r 0398 complex [cytoplasm]

10913. KLMA_50087_Post_translation_PSTA_sec_BIP_NEFS_complex
   12 ATP [cytoplasm] + 12 H2O [cytoplasm] + KLMA 50087 translocate 3 [cytoplasm] => 12 H+ [cytoplasm] + 12 ADP [cytoplasm] + 12 phosphate [cytoplasm] + KLMA_50087 [endoplasmic reticulum]

10914. KLMA_50087_ERADM_sec_Sbh1p_Sss1p_Ssh1p_Cdc48p_Ubx2p_Ufd1p_Npl4p_complex
   8 Ubiquitin for Transfer [cytoplasm] + KLMA_50087_misf_G5 [endoplasmic reticulum] => 8 Ubiquitin [cytoplasm] + KLMA 50087 misf G6 [cytoplasm]

10915. KLMA 50087 mature GLER COPI formation Arf1p Gea1p Gea2p Rer1p Erd2p Cop1p Sec26p Sec27p Sec21p Ret2p Sec28p Ret3p
   2 H2O [cytoplasm] + 2 GTP [cytoplasm] + KLMA 50087 mature[Golgi] [Golgi] => 2 H+ [cytoplasm] + 2 phosphate [cytoplasm] + 2 GDP [cytoplasm] + KLMA 50087 mature COPI G1 [cytoplasm]

10916. KLMA 50087 mature GLER COPI uncoating and fission Rer1p Ret2p Cop1p Sec27p Sec21p Bet1p
   KLMA 50087 mature COPI G1 [cytoplasm] => KLMA_50087_mature [endoplasmic reticulum]

10917. Importing KLMA_50095 into m
   KLMA 50095 peptide [cytoplasm] => KLMA 50095 peptide [mitochondrion]

10918. export KLMA_50095 subunit from m
   KLMA 50095 subunit [mitochondrion] => KLMA 50095 subunit [cytoplasm]

10919. Importing KLMA_50104 into m
   KLMA 50104 peptide [cytoplasm] => KLMA 50104 peptide [mitochondrion]

10920. export KLMA_50104 subunit from m
   KLMA 50104 subunit [mitochondrion] => KLMA 50104 subunit [cytoplasm]

10921. KLMA_50112_Post_translation_PSTA_sec_BIP_NEFS_complex
   3 ATP [cytoplasm] + 3 H2O [cytoplasm] + KLMA 50112 translocate 3 [cytoplasm] => 3 H+ [cytoplasm] + 3 ADP [cytoplasm] + 3 phosphate [cytoplasm] + KLMA_50112 [endoplasmic reticulum]

10922. KLMA_50112_Survaliancecplx formation of misfoled protein_Yos9p_Hrd1p_Hrd3p
   8 Ubiquitin for Transfer [cytoplasm] + KLMA_50112_misf_G5 [endoplasmic reticulum] => 8 Ubiquitin [cytoplasm] + KLMA 50112 misf G6 [cytoplasm]

10923. KLMA 50112 mature LDSV Arf1p Sec3p Sec5p Sec6p Sec8p Sec10p Sec15p Exo70p Exo84p Sec4p Chc1p Clc1p
   H2O [cytoplasm] + GTP [cytoplasm] + KLMA 50112 mature[Golgi] [Golgi] => H+ [cytoplasm] + phosphate [cytoplasm] + GDP [cytoplasm] + KLMA_50112_folding [cell envelope]

10924. r_1567_3_complex_formation
   KLMA_50112_folding [cell envelope] => r 1567 3 complex [cytoplasm]

10925. r_1627_3_complex_formation
   KLMA_50112_folding [cell envelope] => r 1627 3 complex [cytoplasm]

10926. r_1645_3_complex_formation
   KLMA_50112_folding [cell envelope] => r 1645 3 complex [cytoplasm]

10927. r_1652_3_complex_formation
   KLMA_50112_folding [cell envelope] => r 1652 3 complex [cytoplasm]

10928. r_1656_3_complex_formation
   KLMA_50112_folding [cell envelope] => r 1656 3 complex [cytoplasm]

10929. r_1680_3_complex_formation
   KLMA_50112_folding [cell envelope] => r 1680 3 complex [cytoplasm]

10930. KLMA_50118_Post_translation_PSTA_sec_BIP_NEFS_complex
   33 ATP [cytoplasm] + 33 H2O [cytoplasm] + KLMA 50118 translocate 3 [cytoplasm] => 33 H+ [cytoplasm] + 33 ADP [cytoplasm] + 33 phosphate [cytoplasm] + KLMA_50118 [endoplasmic reticulum]

10931. KLMA_50118_Survaliancecplx formation of misfoled protein_Yos9p_Hrd1p_Hrd3p
   8 Ubiquitin for Transfer [cytoplasm] + KLMA_50118_misf_G5 [endoplasmic reticulum] => 8 Ubiquitin [cytoplasm] + KLMA 50118 misf G6 [cytoplasm]

10932. KLMA 50118 mature LDSV Arf1p Sec3p Sec5p Sec6p Sec8p Sec10p Sec15p Exo70p Exo84p Sec4p Chc1p Clc1p
   H2O [cytoplasm] + GTP [cytoplasm] + KLMA 50118 mature[Golgi] [Golgi] => H+ [cytoplasm] + phosphate [cytoplasm] + GDP [cytoplasm] + KLMA_50118_folding [cell envelope]

10933. r_1222_2_complex_formation
   KLMA_50118_folding [cell envelope] => r 1222 2 complex [cytoplasm]

10934. r_1232_2_complex_formation
   KLMA_50118_folding [cell envelope] => r 1232 2 complex [cytoplasm]

10935. r_1234_2_complex_formation
   KLMA_50118_folding [cell envelope] => r 1234 2 complex [cytoplasm]

10936. r_1236_2_complex_formation
   KLMA_50118_folding [cell envelope] => r 1236 2 complex [cytoplasm]

10937. r_1240_2_complex_formation
   KLMA_50118_folding [cell envelope] => r 1240 2 complex [cytoplasm]

10938. r_1248_4_complex_formation
   KLMA_50118_folding [cell envelope] => r 1248 4 complex [cytoplasm]

10939. r_1260_4_complex_formation
   KLMA_50118_folding [cell envelope] => r 1260 4 complex [cytoplasm]

10940. r_1276_2_complex_formation
   KLMA_50118_folding [cell envelope] => r 1276 2 complex [cytoplasm]

10941. r_1277_2_complex_formation
   KLMA_50118_folding [cell envelope] => r 1277 2 complex [cytoplasm]

10942. r_1278_2_complex_formation
   KLMA_50118_folding [cell envelope] => r 1278 2 complex [cytoplasm]

10943. r_1288_2_complex_formation
   KLMA_50118_folding [cell envelope] => r 1288 2 complex [cytoplasm]

10944. r_1307_2_complex_formation
   KLMA_50118_folding [cell envelope] => r 1307 2 complex [cytoplasm]

Subsystem: Transport